Generated by homology with MetaCyc database (JunGeng/Microbiota-D3): methylerythritol phosphate pathway I
Organism: Pseudocoprococcus catus
5 reactions and 6 genes.

1. 1-deoxy-D-xylulose-5-phosphate synthase;1-deoxy-D-xylulose 5-phosphate synthase;1-deoxyxylulose-5-phosphate synthase, EC 2.2.1.7
   D-glyceraldehyde 3-phosphate + H+ + pyruvate => CO2 + 1-deoxy-D-xylulose 5-phosphate  (system)
   Genes: WP_117528184.1 or WP_117528554.1
   Rhea 12606; KEGG R05636

2. 1-deoxy-D-xylulose 5-phosphate reductoisomerase;1-deoxy-D-ribulose 5-phosphate reductoisomerase, EC 1.1.1.267
   2-C-methyl-D-erythritol 4-phosphate + NADP+ <=> 1-deoxy-D-xylulose 5-phosphate + NADPH + H+  (system)
   Genes: WP_117528806.1
   Rhea 13720; KEGG R05688

3. 4-(cytidine 5'-diphospho)-2-C-methyl-D-erythritol kinase;4-diphosphocytidyl-2-C-methyl-D-erythritol kinase, EC 2.7.1.148
   4-(cytidine 5'-diphospho)-2-C-methyl-D-erythritol + ATP => 2-phospho-4-(cytidine 5'-diphospho)-2-C-methyl-D-erythritol + ADP + H+  (system)
   Genes: WP_015513636.1
   Rhea 18438; KEGG R05634

4. 2-C-methyl-D-erythritol 2,4-cyclodiphosphate synthase;2C-methyl-D-erythritol 2,4-cyclodiphosphate synthase, EC 4.6.1.12
   2-phospho-4-(cytidine 5'-diphospho)-2-C-methyl-D-erythritol => 2-C-methyl-D-erythritol-2,4-cyclodiphosphate + CMP  (system)
   Genes: WP_117528621.1
   Rhea 23865; KEGG R05637

5. 1-hydroxy-2-methyl-2-(E)-butenyl 4-diphosphate synthase, EC 1.17.7.3
   2-C-methyl-D-erythritol-2,4-cyclodiphosphate + Reduced-flavodoxins => (E)-4-hydroxy-3-methylbut-2-en-1-yl diphosphate + Oxidized-flavodoxins + H+ + H2O  (system)
   Genes: WP_015515094.1
   Rhea 43606

Genes: WP_015515094.1, WP_117528621.1, WP_117528184.1, WP_117528554.1, WP_117528806.1, WP_015513636.1